iPN730 (itsamit/Lachancea-kluyveri): Phospholipid Biosynthesis
Organism: an organism or community that the file does not name
10 reactions and 12 genes.
The model file names no subsystems; reactions are grouped by the subsystem or pathway that their identifiers have in BiGG, VMH, KEGG or MetaCyc, so a group may be only a fragment of its pathway.

- 0.01 phosphatidyl 1D myo inositol yeast specific + ATP -> ADP + H plus + 0.01 phosphatidyl 1D myo 4 inositol yeast specific in the nucleus. phosphatidylinositol 4 kinase nuclear yeast specifc, encoded by PCCGCIGL_01756.
- 0.01 cdpdag_BS + Glycerol 3 phosphate <-> CMP + 0.01 pglyp_BS + H plus in the mitochondria. CDP diacylglycerol serine O phosphatidyltransferae yeast specific mitochondrial, encoded by PCCGCIGL_03061.
- S Adenosyl L methionine + 0.01 psetha_BS -> S Adenosyl homocysteine + H plus + 0.01 Phosphatidyl N methylethanolamine in the cytosol. phosphatidylethanolamine N methyltransferase yeast specific, encoded by PCCGCIGL_08100.
- 0.01 1 Acyl glycerone 3 phosphate yeast specific + H plus + NADPH -> 0.01 Acyl-sn-glycerol 3-phosphate + NADP in the cytosol. acyldihydroxyacetonephosphate reductase yeast specific, encoded by PCCGCIGL_04053.
- 0.01 Acyl-sn-glycerol 3-phosphate + 0.02 Decanoyl_CoA + 0.06 Lauroyl_CoA + 0.17 Hexadecenoyl_CoA + 0.09 Octadecynoyl_CoA + 0.24 Octadecenoyl_CoA + 0.27 Palmitoyl_CoA + 0.05 strcoa + 0.1 Myristoyl_CoA -> CoA + 0.01 Phosphatidate yeast specific in the cytosol. 1 Acyl glycerol 3 phosphate acyltransferase yeast specific, encoded by PCCGCIGL_06932.
- 0.01 cdpdag_BS + L_Inositol -> 0.01 phosphatidyl 1D myo inositol yeast specific + CMP + H plus in the cytosol. phosphatidylinositol synthase yeast specific, encoded by PCCGCIGL_04821.
- 0.01 phosphatidyl 1D myo inositol yeast specific + ATP -> ADP + H plus + 0.01 phosphatidyl 1D myo 3 inositol yeast specific in the cytosol. 1 phosphatidylinositol 3 kinase yeast specific, encoded by PCCGCIGL_07516 or PCCGCIGL_03306.
- 0.01 phosphatidyl 1D myo inositol yeast specific + ATP -> ADP + H plus + 0.01 phosphatidyl 1D myo 4 inositol yeast specific in the cytosol. phosphatidylinositol 4 kinase yeast specific, encoded by PCCGCIGL_01756 or PCCGCIGL_08129.
- 0.01 cdpdag_BS + 0.01 Phosphatidylglycerol -> 0.01 Cardiolipin + CMP + H plus in the mitochondria. cardiolipin synthase yeast specific mitochondrial, encoded by PCCGCIGL_05079.
- 0.02 Decanoyl_CoA + 0.06 Lauroyl_CoA + Glycerol 3 phosphate + 0.17 Hexadecenoyl_CoA + 0.09 Octadecynoyl_CoA + 0.24 Octadecenoyl_CoA + 0.27 Palmitoyl_CoA + 0.05 strcoa + 0.1 Myristoyl_CoA -> CoA + 0.01 Acyl-sn-glycerol 3-phosphate in the cytosol. glycerol 3 phosphate acyltransferase glycerol 3 phosphate yeast specific, encoded by PCCGCIGL_05565 or PCCGCIGL_07985.

Genes: PCCGCIGL_06932, PCCGCIGL_07516, PCCGCIGL_03306, PCCGCIGL_01756, PCCGCIGL_08129, PCCGCIGL_03061, PCCGCIGL_08100, PCCGCIGL_04053, PCCGCIGL_04821, PCCGCIGL_05079, PCCGCIGL_05565, PCCGCIGL_07985